120959.22 (emmamglass/ProbioticsAndWomensHealth): Monoterpenoid biosynthesis
Organism: Mycobacterium kubicae
5 reactions and 8 genes.
The model file names no subsystems; reactions are grouped by the subsystem or pathway that their identifiers have in BiGG, VMH, KEGG or MetaCyc, so a group may be only a fragment of its pathway.
Gene identifiers with a prefix, such as sur:STAUR_6105, appear to be sequence matches in KEGG and can belong to other species.

reaction | equation | compartment | EC | gene rule | PMID
(+)-linalool,NADH:oxygen oxidoreductase (8-hydroxylating) | (+)-Linalool + NADH + O2 + H+ → (E)-3,7-Dimethylocta-1,6-diene-3,8-diol + H2O + NAD | cytosol | 1.14.13.151 | sur:STAUR_6105 or pla:Plav_0029 | -
8-hydroxylinalool,NADH:oxygen 8-oxidoreductase | NADH + O2 + H+ + (E)-3,7-Dimethylocta-1,6-diene-3,8-diol → (2E)-6-hydroxy-2,6-dimethylocta-2,7-dienal + 2 H2O + NAD | cytosol | 1.14.13.-, 1.14.13.151 | sur:STAUR_6105 or pla:Plav_0029 | -
(-)-linalool,NADH:oxygen oxidoreductase (8-hydroxylating) | (-)-3,7-dimethyl-1,6-octadien-3-ol + NADH + O2 + H+ → H2O + NAD + (E)-3,7-Dimethylocta-1,6-diene-3,8-diol | cytosol | 1.14.13.151 | sur:STAUR_6105 or pla:Plav_0029 | -
Carveol Dehydrogenase | (-)-trans-Carveol + NADP ⇌ Carvol + NADPH + H+ | cytosol | 1.1.1.243 | myv:G155_01845 | -
(+)-trans-carveol: NAD+ oxidoreductase | (+)-trans-Carveol + NAD ⇌ NADH + H+ + Carvol | cytosol | 1.1.1.275 | mmi:MMAR_4754 or mgi:Mflv_2430 or mxe:MYXE_35460 or fal:FRAAL2525 or mfj:MFLOJ_57020 | -

Genes: sur:STAUR_6105, pla:Plav_0029, myv:G155_01845, mmi:MMAR_4754, mgi:Mflv_2430, mxe:MYXE_35460, fal:FRAAL2525, mfj:MFLOJ_57020